KBase model GCF_000184435.1: Cofactor and Prosthetic Group Biosynthesis
Organism: Mycolicibacterium gilvum Spyr1
7 reactions and 12 genes.
The model file names no subsystems; reactions are grouped by the subsystem or pathway that their identifiers have in BiGG, VMH, KEGG or MetaCyc, so a group may be only a fragment of its pathway.

1. Biotin synthase, EC 2.8.1.6
   S-Adenosyl-L-methionine + S + Dethiobiotin -> L-Methionine + H+ + BIOT + 5'-Deoxyadenosine  (cytosol)
   Genes: MSPYR1_RS14600

2. Biotin sulfoxide reductase
   NADH + H+ + d-biotin d-sulfoxide <-> H2O + NAD + BIOT  (cytosol)
   Genes: MSPYR1_RS16250

3. 2C-methyl-D-erythritol 2,4 cyclodiphosphate dehydratase
   NADH + H+ + 2-C-methyl-D-erythritol2-4-cyclodiphosphate -> H2O + NAD + 1-Hydroxy-2-methyl-2-butenyl 4-diphosphate  (cytosol)
   Genes: MSPYR1_RS16855

4. S-adenosylmethione:2-demethylmenaquinone methyltransferase
   S-Adenosyl-L-methionine + 2-Demethylmenaquinone 8 -> S-Adenosyl-homocysteine + H+ + Menaquinone 8  (cytosol)
   Genes: MSPYR1_RS26325

5. Cobalt-precorrin-2 C(20)-methyltransferase, EC 2.1.1.151
   S-Adenosyl-L-methionine + 2 H+ + Cobalt-precorrin 2 <-> S-Adenosyl-homocysteine + Cobalt-precorrin 3  (cytosol)
   Genes: MSPYR1_RS11930

6. thiazole phosphate synthesis
   ATP + L-Tyrosine + L-Cysteine + 1-deoxy-D-xylulose5-phosphate -> H2O + CO2 + PPi + AMP + L-Alanine + 2 H+ + 4-Methyl-5--2-phosphoethyl-thiazole + 4-Hydroxy-benzylalcohol  (cytosol)
   Genes: MSPYR1_RS02835 and MSPYR1_RS02840 and MSPYR1_RS26745 and MSPYR1_RS19730 and MSPYR1_RS17730 and MSPYR1_RS25580 and MSPYR1_RS24555

7. 4-amino-2-methyl-5-phosphomethylpyrimidine synthetase
   H2O + NAD + AIR -> NADH + 2 Formate + 4 H+ + 4-Amino-5-phosphomethyl-2-methylpyrimidine  (cytosol)

Genes: MSPYR1_RS14600, MSPYR1_RS16855, MSPYR1_RS26325, MSPYR1_RS02835, MSPYR1_RS02840, MSPYR1_RS26745, MSPYR1_RS19730, MSPYR1_RS17730, MSPYR1_RS25580, MSPYR1_RS24555, MSPYR1_RS16250, MSPYR1_RS11930